One subsystem of Homo sapiens (matthiaskoenig/cy3sbml), a genome-scale metabolic model of Homo sapiens: 6 reactions and 3 genes.

- 2 H+ + 2 Superoxide anion → Hydrogen peroxide + O2 in the peroxisome/glyoxysome. Superoxide dismutase, peroxisome (EC 1.15.1.1), encoded by SOD1.
- 2 H+ + 2 Superoxide anion → Hydrogen peroxide + O2 in the cytosol. Superoxide dismutase (EC 1.15.1.1), encoded by SOD1.
- 2 Hydrogen peroxide → 2 H2O + O2 in the mitochondria. Catalase (EC 1.11.1.21, 1.11.1.6), encoded by CAT.
- Ferrocytochrome C + O2 → Ferricytochrome c + Superoxide anion in the mitochondria. LSOProd, no gene assigned.
- 2 H+ + 2 Superoxide anion → Hydrogen peroxide + O2 in the mitochondria. Superoxide dismutase (EC 1.15.1.1), encoded by SOD2.
- 12HPET c + 2 Reduced glutathione ⇌ 12harachd r + Oxidized glutathione + H2O in the cytosol. HPETOX, no gene assigned.

Genes: SOD1, SOD2, CAT

Subsystem: ROS Detoxification